One subsystem of Cecum.out.p_ctg.gfa.seq.fa.len.circular.fa.009 (ParkinsonLab/ChickenGIT_modeling), a genome-scale metabolic model of an organism or community that the file does not name: 9 reactions and 1 gene.

reaction | equation | compartment | EC | gene rule | PMID
(3R)-3-Hydroxyacyl-CoA:NADP+ oxidoreductase | NADP + (R)-3-Hydroxyacyl-CoA <=> H+ + NADPH + 3-Oxoacyl-CoA | cytosol | 1.1.1.36 | Cecum_out_p_ctg_gfa_seq_fa_len_circular__482071_481331 | -
3_Hydroxybutyryl_CoA_reductase | NAD + M_3_Hydroxybutyryl_CoA <=> 2 H+ + NADH + Acetoacetyl-CoA | cytosol | 1.1.1.36 | Cecum_out_p_ctg_gfa_seq_fa_len_circular__482071_481331 | -
(R)-3-Hydroxybutanoyl-CoA:NADP+ oxidoreductase | H+ + NADPH + Acetoacetyl-CoA => NADP + (R)-3-Hydroxybutanoyl-CoA | cytosol | 1.1.1.36 | Cecum_out_p_ctg_gfa_seq_fa_len_circular__482071_481331 | -
(S)-3-Hydroxybutanoyl-CoA:NADP+ oxidoreductase | 2 H+ + NADPH + Acetoacetyl-CoA => NADP + 3-Hydroxybutanoyl-CoA | cytosol | 1.1.1.36 | Cecum_out_p_ctg_gfa_seq_fa_len_circular__482071_481331 | -
(3R)-3-Hydroxyacyl-CoA:NADP+ oxidoreductase | H+ + NADPH + 3-Oxodecanoyl-CoA <=> NADP + (R)-Hydroxydecanoyl-CoA | cytosol | 1.1.1.36 | Cecum_out_p_ctg_gfa_seq_fa_len_circular__482071_481331 | -
(R)-Hydroxyacyl-CoA:NADP oxidoreductase | H+ + NADPH + 3-Oxododecanoyl-CoA <=> NADP + (R)-3-Hydroxydodecanoyl-CoA | cytosol | 1.1.1.36 | Cecum_out_p_ctg_gfa_seq_fa_len_circular__482071_481331 | -
(3R)-3-Hydroxyacyl-CoA:NADP+ oxidoreductase | H+ + NADPH + 3-Oxotetradecanoyl-CoA <=> NADP + (R)-3-hydroxytetradecanoyl-coa | cytosol | 1.1.1.36 | Cecum_out_p_ctg_gfa_seq_fa_len_circular__482071_481331 | -
(3R)-3-Hydroxyacyl-CoA:NADP+ oxidoreductase | H+ + NADPH + 3-Oxohexanoyl-CoA <=> NADP + (R)-Hydroxyhexanoyl-CoA | cytosol | 1.1.1.36 | Cecum_out_p_ctg_gfa_seq_fa_len_circular__482071_481331 | -
(3R)-3-Hydroxyacyl-CoA:NADP+ oxidoreductase | H+ + NADPH + 3-Oxooctanoyl-CoA <=> NADP + (R)-Hydroxyoctanoyl-CoA | cytosol | 1.1.1.36 | Cecum_out_p_ctg_gfa_seq_fa_len_circular__482071_481331 | -

Subsystem: (R)- and (S)-3-hydroxybutanoate biosynthesis (engineered)